Fatty Acid Metabolism in an organism or community that the file does not name
Subsystem of 43142 (SBRG/Pseudomonas_putida_GEMs), a genome-scale metabolic model of an organism or community that the file does not name. It holds 140 reactions and 13 genes.
The model file names no subsystems; reactions are grouped by the subsystem or pathway that their identifiers have in BiGG, VMH, KEGG or MetaCyc, so a group may be only a fragment of its pathway.

reaction | equation | compartment | EC | gene rule | PMID
acyl CoA dehydrogenase acyl CoA dehydrogenase oleicyl CoA C181d9 | Flavin adenine dinucleotide oxidized + Octadecenoyl-CoA (n-C18:1CoA) <-> Flavin adenine dinucleotide reduced + Trans cis octadeca 2 9 dienoyl CoA | cytosol | 1.3.99.2 | PP_1893 | -
3 hydroxyacyl CoA dehydratase 3 hydroxy 9Z octadecenyl CoA | S 3 hydroxy 9Z octadecenyl CoA <-> H2O + Trans cis octadeca 2 9 dienoyl CoA | cytosol | 4.2.1.17 | PP_2136 or PP_2217 | -
3 hydroxyacyl CoA dehydratase 3 hydroxy 11Z octadecenyl CoA | 3 hydroxy 11Z octadecenyl CoA <-> H2O + Trans cis octadeca 2 11 dienoyl CoA | cytosol | 4.2.1.17 | PP_2136 or PP_2217 | -
acyl CoA dehydrogenase vaccenyl CoA | Flavin adenine dinucleotide oxidized + Vaccenyl coenzyme A <-> Flavin adenine dinucleotide reduced + Trans cis octadeca 2 11 dienoyl CoA | cytosol | 1.3.99.2 | PP_1893 | -
3 hydroxyacyl CoA dehydratase 3 hydroxy 9Z hexadecenyl CoA | S 3 hydroxy 9Z hexadecenyl CoA <-> H2O + (E)-hexadec-2-enoyl-CoA | cytosol | 4.2.1.17 | PP_2136 or PP_2217 | -
acyl CoA dehydrogenase cis hexadec 9 enoyl CoA | Flavin adenine dinucleotide oxidized + Hexadecenoyl-CoA (n-C16:1CoA) <-> Flavin adenine dinucleotide reduced + (E)-hexadec-2-enoyl-CoA | cytosol | 1.3.99.2 | PP_1893 | -
3 hydroxyacyl CoA dehydratase 3 hydroxy 7Z tetradecenyl CoA | S 3 hydroxy 7Z tetradecenyl CoA <-> H2O + Trans cis tetradeca 2 7 dienoyl CoA | cytosol | 4.2.1.17 | PP_2136 or PP_2217 | -
acyl CoA dehydrogenase cis tetradec 7 enoyl CoA | Flavin adenine dinucleotide oxidized + Tetradecenoyl-CoA (n-C14:1CoA) <-> Flavin adenine dinucleotide reduced + Trans cis tetradeca 2 7 dienoyl CoA | cytosol | 1.3.99.2 | PP_1893 | -
3 hydroxyacyl CoA dehydratase 3 hydroxy 5Z dodedecenyl CoA | S 3 hydroxy 5Z dodedecenyl CoA <-> Trans cis dodedeca 2 5 dienoyl CoA + H2O | cytosol | 4.2.1.17 | PP_2136 or PP_2217 | -
acyl CoA dehydrogenase cis dodedec 5 enoyl CoA C121d5 | Cis dodedec 5 enoyl CoA + Flavin adenine dinucleotide oxidized <-> Trans cis dodedeca 2 5 dienoyl CoA + Flavin adenine dinucleotide reduced | cytosol | 1.3.99.2 | PP_1893 | -
3 hydroxyacyl CoA dehydratase 3 hydroxy 7Z hexadecenyl CoA | S 3 hydroxy 7Z hexadecenyl CoA <-> H2O + Trans cis hexadeca 2 7 dienoyl CoA | cytosol | 4.2.1.17 | PP_2136 or PP_2217 | -
acyl CoA dehydrogenase cis hexadec 7 enoyl CoA | Flavin adenine dinucleotide oxidized + Cis hexadec 7 enoyl CoA <-> Flavin adenine dinucleotide reduced + Trans cis hexadeca 2 7 dienoyl CoA | cytosol | 1.3.99.2 | PP_1893 | -
3 hydroxyacyl CoA dehydratase 3 hydroxy 5Z tetradecenyl CoA | 3-hydroxy-(5Z)-dodecenoyl-CoA <-> H2O + Trans cis tetradeca 2 5 dienoyl CoA | cytosol | 4.2.1.17 | PP_2136 or PP_2217 | -
acyl CoA dehydrogenase cis tetradec 5 enoyl CoA | Flavin adenine dinucleotide oxidized + Cis tetradec 5 enoyl CoATetradecenoyl CoA n C141d5CoA <-> Flavin adenine dinucleotide reduced + Trans cis tetradeca 2 5 dienoyl CoA | cytosol | 1.3.99.2 | PP_1893 | -
3 hydroxyacyl CoA dehydratase 3 hydroxy 6Z octadecenyl CoA | S 3 hydroxy 6Z octadecenyl CoA <-> H2O + Trans cis octadeca 2 6 dienoyl CoA | cytosol | 4.2.1.17 | PP_2136 or PP_2217 | -
acyl CoA dehydrogenase petroselenyl CoA | Flavin adenine dinucleotide oxidized + Petroselenic coenzyme A <-> Flavin adenine dinucleotide reduced + Trans cis octadeca 2 6 dienoyl CoA | cytosol | 1.3.99.2 | PP_1893 | -
3 hydroxyacyl CoA dehydratase 3 hydroxy 4Z hexadecenyl CoA | S 3 hydroxy 4Z hexadecenyl CoA <-> H2O + Trans cis hexadeca 2 4 dienoyl CoA | cytosol | 4.2.1.17 | PP_2136 or PP_2217 | -
acyl CoA dehydrogenase cis hexadec 4 enoyl CoA | Flavin adenine dinucleotide oxidized + Cis hexadec 4 enoyl CoA <-> Flavin adenine dinucleotide reduced + Trans cis hexadeca 2 4 dienoyl CoA | cytosol | 1.3.99.2 | PP_1893 | -
3 hydroxyacyl CoA dehydratase 3 hydroxy 9Z 12Z octadec dienyl CoA | S 3 hydroxy 9Z 12Z octadecedienyl CoA <-> H2O + Trans cis cis octadeca 2 9 12 trienoyl CoA | cytosol | 4.2.1.17 | PP_2136 or PP_2217 | -
acyl CoA dehydrogenase linoleic coenzyme A | Flavin adenine dinucleotide oxidized + Linoleic coenzyme A <-> Flavin adenine dinucleotide reduced + Trans cis cis octadeca 2 9 12 trienoyl CoA | cytosol | 1.3.99.2 | PP_1893 | -
3 hydroxyacyl CoA dehydratase 3 hydroxy 7Z 10Z hexadec dienyl CoA | 3-hydroxy-(7Z,10Z)-hexadecadienoyl-CoA <-> H2O + Trans cis cis hexadeca 2 7 10 trienoyl CoA | cytosol | 4.2.1.17 | PP_2136 or PP_2217 | -
acyl CoA dehydrogenase cis cis hexadec 7 10 dienoyl CoA | Flavin adenine dinucleotide oxidized + Cis cis hexadec 7 10 dienoyl CoA <-> Flavin adenine dinucleotide reduced + Trans cis cis hexadeca 2 7 10 trienoyl CoA | cytosol | 1.3.99.2 | PP_1893 | -
3 hydroxyacyl CoA dehydratase 3 hydroxy 5Z 8Z tetradec dienyl CoA | S 3 hydroxy 5Z 8Z tetradecedienyl CoA <-> H2O + Trans cis cis tetradec 2 5 8 trienoyl CoA | cytosol | 4.2.1.17 | PP_2136 or PP_2217 | -
acyl CoA dehydrogenase cis cis tetradec 5 8 dienoyl CoA | Flavin adenine dinucleotide oxidized + Cis cis tetradec 5 8 dienoyl CoA <-> Flavin adenine dinucleotide reduced + Trans cis cis tetradec 2 5 8 trienoyl CoA | cytosol | 1.3.99.2 | PP_1893 | -
3 hydroxyacyl CoA dehydratase 3 hydroxy 6Z dodedecenyl CoA | S 3 hydroxy 6Z dodedecenyl CoA <-> Trans cis dodedec 2 6 dienoyl CoA + H2O | cytosol | 4.2.1.17 | PP_2136 or PP_2217 | -
3 hydroxyacyl CoA dehydratase 3 hydroxy 4Z decenyl CoA | 3 Hydroxy 4Z decenoyl CoA <-> 2 trans 4 cis decadienoyl CoA + H2O | cytosol | 4.2.1.17 | PP_2136 or PP_2217 | -
2 4 dienoyl CoA reductase | 2 trans 4 cis decadienoyl CoA + H+ + Nicotinamide adenine dinucleotide phosphate - reduced -> Trans-Dec-2-enoyl-CoA + Nicotinamide adenine dinucleotide phosphate | cytosol | 1.3.1.34 | PP_2008 | -
acyl CoA dehydrogenase 4 cis decenoyl CoA | 4 cis decenoyl CoA + Flavin adenine dinucleotide oxidized <-> 2 trans 4 cis decadienoyl CoA + Flavin adenine dinucleotide reduced | cytosol | 1.3.99.2 | PP_1893 | -
fatty acid CoA ligase dodecanoate | ATP + Coenzyme A + Dodecanoate (n-C12:0) -> AMP + Dodecanoyl-CoA (n-C12:0CoA) + Diphosphate | cytosol | 6.2.1.3 | PP_4549 or PP_4550 | -
fatty acid CoA ligase tetradecenoate | ATP + Coenzyme A + Tetradecenoate (n-C14:1) -> AMP + Diphosphate + Tetradecenoyl-CoA (n-C14:1CoA) | cytosol | 6.2.1.3 | PP_4549 or PP_4550 | -
fatty acid CoA ligase octadecenoate transport via vectoral Co A coupling | ATP [cytosol] + Coenzyme A [cytosol] + H+ [compartment p] + Vaccenic acid [compartment p] -> AMP [cytosol] + H+ [cytosol] + Diphosphate [cytosol] + Vaccenyl coenzyme A [cytosol] | several | 6.2.1.3 | PP_4549 or PP_4550 or PP_2213 | -
fatty acid CoA thioesterase vaccenic acic | H2O + Vaccenyl coenzyme A -> Coenzyme A + H+ + Vaccenic acid | cytosol | - | PP_4762 | -
fatty acid CoA ligase petroselenic acid transport via vectoral Co A coupling | ATP [cytosol] + Coenzyme A [cytosol] + H+ [compartment p] + Petroselaidic acid [compartment p] -> AMP [cytosol] + H+ [cytosol] + Diphosphate [cytosol] + Petroselenic coenzyme A [cytosol] | several | 6.2.1.3 | PP_4549 or PP_4550 or PP_2213 | -
fatty acid CoA ligase linoleic acid transport via vectoral Co A coupling | ATP [cytosol] + Coenzyme A [cytosol] + H+ [compartment p] + Linoleic acid (all cis C18:2) n-6 [compartment p] -> AMP [cytosol] + H+ [cytosol] + Linoleic coenzyme A [cytosol] + Diphosphate [cytosol] | several | 6.2.1.3 | PP_4549 or PP_4550 or PP_2213 | -
fatty acid CoA thioesterase linoleic acid | H2O + Linoleic coenzyme A -> Coenzyme A + H+ + Linoleic acid (all cis C18:2) n-6 | cytosol | 3.1.2, 3.1.2.2 | PP_4762 | -
fatty acid CoA ligase hexanoate | ATP + Coenzyme A + Hexanoate (n-C6:0) -> AMP + Hexanoyl-CoA (n-C6:0CoA) + Diphosphate | cytosol | 6.2.1.3 | PP_4549 or PP_4550 | -
fatty acid CoA ligase heptanoate transport via vectoral Co A coupling | ATP [cytosol] + Coenzyme A [cytosol] + H+ [compartment p] + Heptanoate [compartment p] -> AMP [cytosol] + H+ [cytosol] + Heptanoyl-COA [cytosol] + Diphosphate [cytosol] | several | 6.2.1.3 | PP_2213 or PP_4549 or PP_4550 | -
acyl CoA dehydrogenase heptanoyl CoA | Flavin adenine dinucleotide oxidized + Heptanoyl-COA <-> Flavin adenine dinucleotide reduced + Hep 2 enoyl CoA | cytosol | 1.3.99.2 | PP_1893 | -
3 hydroxyacyl CoA dehydratase 3 hydroxyheptanoyl CoA | H2O + Hep 2 enoyl CoA <-> 3 Hydroxyheptanoyl CoA | cytosol | 4.2.1.17 | PP_2136 or PP_2217 | -
3 hydroxyacyl CoA dehydrogenase 3 oxoheptaryl CoA | 3 Hydroxyheptanoyl CoA + Nicotinamide adenine dinucleotide -> 3 oxoheptanoyl CoA + H+ + Nicotinamide adenine dinucleotide - reduced | cytosol | 1.1.1.35 | PP_2136 or PP_2214 | -
acetyl CoA C acyltransferase 3 oxoheptaryl CoA | 3 oxoheptanoyl CoA + Coenzyme A -> Acetyl-CoA + Pentanoyl-CoA | cytosol | 2.3.1.16 | PP_2137 or PP_2215 | -
fatty acid CoA thioesterase pentanoate | H2O + Pentanoyl-CoA -> Coenzyme A + H+ + Pentanoate | cytosol | - | PP_4762 | -
fatty acid CoA ligase pentanoate | ATP + Coenzyme A + Pentanoate -> AMP + Diphosphate + Pentanoyl-CoA | cytosol | 6.2.1.3 | PP_4549 or PP_4550 | -
fatty acid CoA thioesterase heptanoate | H2O + Heptanoyl-COA -> Coenzyme A + H+ + Heptanoate | cytosol | - | PP_4762 | -
fatty acid CoA ligase heptanoate | ATP + Coenzyme A + Heptanoate -> AMP + Heptanoyl-COA + Diphosphate | cytosol | 6.2.1.3 | PP_4549 or PP_4550 | -
fatty acid CoA ligase nonanoic acid transport via vectoral Co A coupling | ATP [cytosol] + Coenzyme A [cytosol] + H+ [compartment p] + Nonanoate [compartment p] -> AMP [cytosol] + H+ [cytosol] + Nonanoyl CoA [cytosol] + Diphosphate [cytosol] | several | 6.2.1.3 | PP_2213 or PP_4549 or PP_4550 | -
acyl CoA dehydrogenase nonanoyl CoA | Flavin adenine dinucleotide oxidized + Nonanoyl CoA <-> Flavin adenine dinucleotide reduced + Nona 2 enoyl CoA | cytosol | 1.3.99.2 | PP_1893 | -
3 hydroxyacyl CoA dehydratase 3 hydroxynonanoyl CoA | H2O + Nona 2 enoyl CoA <-> 3 Hydroxynonanoyl CoA | cytosol | 4.2.1.17 | PP_2217 or PP_2136 | -
3 hydroxyacyl CoA dehydrogenase 3 oxononaryl CoA | 3 Hydroxynonanoyl CoA + Nicotinamide adenine dinucleotide -> 3 Oxononanoyl CoA + H+ + Nicotinamide adenine dinucleotide - reduced | cytosol | 1.1.1.35 | PP_2136 or PP_2214 | -
acetyl CoA C acyltransferase 3 oxononaryl CoA | 3 Oxononanoyl CoA + Coenzyme A -> Acetyl-CoA + Heptanoyl-COA | cytosol | 2.3.1.16 | PP_2137 or PP_2215 | -
fatty acid CoA thioesterase nonanoate | H2O + Nonanoyl CoA -> Coenzyme A + H+ + Nonanoate | cytosol | - | PP_4762 | -
fatty acid CoA ligase nonanoic acid | ATP + Coenzyme A + Nonanoate -> AMP + Nonanoyl CoA + Diphosphate | cytosol | 6.2.1.3 | PP_4549 or PP_4550 | -
fatty acid CoA ligase Phenyl decanoate transport via vectoral Co A coupling | ATP [cytosol] + Coenzyme A [cytosol] + H+ [compartment p] + 10 Phenyldecanoic acid [compartment p] -> AMP [cytosol] + H+ [cytosol] + Phenyl Decanoyl CoA Phe C100CoA [cytosol] + Diphosphate [cytosol] | several | 6.2.1.3 | PP_4549 or PP_4550 or PP_2213 | -
acyl CoA dehydrogenase Phenyldecanoyl CoA | Flavin adenine dinucleotide oxidized + Phenyl Decanoyl CoA Phe C100CoA <-> Flavin adenine dinucleotide reduced + Phenyl deca 2 enoyl CoA | cytosol | 1.3.99.2 | PP_1893 or PP_0368 | -
3 hydroxyacyl CoA dehydratase 3 hydroxyphenyldecanoyl CoA | H2O + Phenyl deca 2 enoyl CoA <-> 3 Hydroxyphenyldecanoyl CoA | cytosol | 4.2.1.17 | PP_2136 or PP_2217 | -
3 hydroxyacyl CoA dehydrogenase 3 oxophenydecanoyl CoA | 3 Hydroxyphenyldecanoyl CoA + Nicotinamide adenine dinucleotide -> 3 Oxophenyldecanoyl CoA + H+ + Nicotinamide adenine dinucleotide - reduced | cytosol | 1.1.1.35 | PP_2136 | -
acetyl CoA C acyltransferase 3 oxophenyldecanoyl CoA | 3 Oxophenyldecanoyl CoA + Coenzyme A -> Acetyl-CoA + Phenyl Octanoyl CoA Phe C80CoA | cytosol | 2.3.1.16 | PP_2137 | -
acyl CoA dehydrogenase Phenyloctanoyl CoA | Flavin adenine dinucleotide oxidized + Phenyl Octanoyl CoA Phe C80CoA <-> Flavin adenine dinucleotide reduced + Phenyl octa 2 enoyl CoA | cytosol | 1.3.99.2 | PP_1893 or PP_0368 | -
3 hydroxyacyl CoA dehydratase 3 hydroxyphenyloctanoyl CoA | H2O + Phenyl octa 2 enoyl CoA <-> 3 Hydroxyphenyloctanoyl CoA | cytosol | 4.2.1.17 | PP_2217 or PP_2136 | -
3 hydroxyacyl CoA dehydrogenase 3 oxophenyoctanoyl CoA | 3 Hydroxyphenyloctanoyl CoA + Nicotinamide adenine dinucleotide -> 3 Oxophenyloctanoyl CoA + H+ + Nicotinamide adenine dinucleotide - reduced | cytosol | 1.1.1.35 | PP_2136 | -
acetyl CoA C acyltransferase 3 oxophenyloctanoyl CoA | 3 Oxophenyloctanoyl CoA + Coenzyme A -> Acetyl-CoA + Phenyl Hexanoyl CoA Phe C160CoA | cytosol | 2.3.1.16 | PP_2137 | -
acyl CoA dehydrogenase Phenylhexanoyl CoA | Flavin adenine dinucleotide oxidized + Phenyl Hexanoyl CoA Phe C160CoA <-> Flavin adenine dinucleotide reduced + Phenyl hexa 2 enoyl CoA | cytosol | 1.3.99.2 | PP_1893 or PP_0368 | -
3 hydroxyacyl CoA dehydratase 3 hydroxyphenylhexanoyl CoA | H2O + Phenyl hexa 2 enoyl CoA <-> 3 Hydroxyphenylhexanoyl CoA | cytosol | 4.2.1.17 | PP_2217 or PP_2136 | -
3 hydroxyacyl CoA dehydrogenase 3 oxophenyhexanoyl CoA | 3 Hydroxyphenylhexanoyl CoA + Nicotinamide adenine dinucleotide -> 3 Oxophenylhexanoyl CoA + H+ + Nicotinamide adenine dinucleotide - reduced | cytosol | 1.1.1.35 | PP_2136 | -
acetyl CoA C acyltransferase 3 oxophenylhexanoyl CoA | 3 Oxophenylhexanoyl CoA + Coenzyme A -> Acetyl-CoA + 4 Phenyl butyryl CoA Phe C4CoA | cytosol | 2.3.1.16 | PP_2137 | -
acyl CoA dehydrogenase Phenylbutyryl CoA | Flavin adenine dinucleotide oxidized + 4 Phenyl butyryl CoA Phe C4CoA <-> Flavin adenine dinucleotide reduced + 4 Phenyl but 2 enoyl CoA | cytosol | 1.3.99.2 | PP_1893 or PP_0368 | -
3 hydroxyacyl CoA dehydratase 3 hydroxyphenylbutyryl CoA | H2O + 4 Phenyl but 2 enoyl CoA <-> 3 Hydroxyphenylbutanoyl CoA | cytosol | 4.2.1.17 | PP_2217 or PP_2136 | -
3 hydroxyacyl CoA dehydrogenase 3 oxophenybutyryl CoA | 3 Hydroxyphenylbutanoyl CoA + Nicotinamide adenine dinucleotide -> 3 Oxophenylbutanoyl CoA + H+ + Nicotinamide adenine dinucleotide - reduced | cytosol | 1.1.1.35 | PP_2136 | -
acetyl CoA C acyltransferase 3 oxophenylbutyryl CoA | 3 Oxophenylbutanoyl CoA + Coenzyme A -> Acetyl-CoA + Phenylacetyl-CoA | cytosol | 2.3.1.16 | PP_2137 | -
fatty acid CoA ligase Phenyl pentanoate transport via vectoral Co A coupling | ATP [cytosol] + Coenzyme A [cytosol] + H+ [compartment p] + 5 phenylvaleric acid [compartment p] -> AMP [cytosol] + H+ [cytosol] + Diphosphate [cytosol] + Phenyl Pentanoyl CoA Phe C50CoA [cytosol] | several | 6.2.1.3 | PP_4549 or PP_4550 or PP_2213 | -
acyl CoA dehydrogenase Phenylpentanoyl CoA | Flavin adenine dinucleotide oxidized + Phenyl Pentanoyl CoA Phe C50CoA <-> Flavin adenine dinucleotide reduced + Phenyl pent 2 enoyl CoA | cytosol | 1.3.99.2 | PP_1893 or PP_0368 | -
3 hydroxyacyl CoA dehydratase 3 hydroxyphenylpentanoyl CoA | H2O + Phenyl pent 2 enoyl CoA <-> 3 Hydroxyphenylpentanoyl CoA | cytosol | 4.2.1.17 | PP_2136 or PP_2217 | -
3 hydroxyacyl CoA dehydrogenase 3 oxophenypentanoyl CoA | 3 Hydroxyphenylpentanoyl CoA + Nicotinamide adenine dinucleotide -> 3 Oxophenylpentanoyl CoA + H+ + Nicotinamide adenine dinucleotide - reduced | cytosol | 1.1.1.35 | PP_2136 | -
acetyl CoA C acyltransferase 3 oxophenylpentaoyl CoA | 3 Oxophenylpentanoyl CoA + Coenzyme A -> Acetyl-CoA + 3 Phenyl propionyl CoA Phe C30 CoA | cytosol | 2.3.1.16 | PP_2137 | -
acyl CoA dehydrogenase Phenylpropionyl CoA | Flavin adenine dinucleotide oxidized + 3 Phenyl propionyl CoA Phe C30 CoA <-> Cinnamoyl CoA + Flavin adenine dinucleotide reduced | cytosol | 1.3.99.2 | PP_1893 or PP_0368 | -
Cinnamoyl CoA Hydrolase | Cinnamoyl CoA + H2O -> Trans-Cinnamate + Coenzyme A + H+ | cytosol | - | - | -
fatty acid CoA ligase Phenyl hexanoate transport via vectoral Co A coupling | ATP [cytosol] + Coenzyme A [cytosol] + H+ [compartment p] + 6 Phenylhexanoic acid [compartment p] -> AMP [cytosol] + H+ [cytosol] + Phenyl Hexanoyl CoA Phe C160CoA [cytosol] + Diphosphate [cytosol] | several | 6.2.1.3 | PP_4549 or PP_4550 or PP_2213 | -
fatty acid CoA ligase Phenyl heptanoate transport via vectoral Co A coupling | ATP [cytosol] + Coenzyme A [cytosol] + H+ [compartment p] + 7 Phenylheptanoic acid [compartment p] -> AMP [cytosol] + H+ [cytosol] + Phenyl Heptanoyl CoA Phe C70CoA [cytosol] + Diphosphate [cytosol] | several | 6.2.1.3 | PP_4549 or PP_4550 or PP_2213 | -
acyl CoA dehydrogenase Phenylheptanoyl CoA | Flavin adenine dinucleotide oxidized + Phenyl Heptanoyl CoA Phe C70CoA <-> Flavin adenine dinucleotide reduced + Phenyl hepta 2 enoyl CoA | cytosol | 1.3.99.2 | PP_1893 or PP_0368 | -
3 hydroxyacyl CoA dehydratase 3 hydroxyphenylheptanoyl CoA | H2O + Phenyl hepta 2 enoyl CoA <-> 3 Hydroxyphenylheptanoyl CoA | cytosol | 4.2.1.17 | PP_2136 or PP_2217 | -
3 hydroxyacyl CoA dehydrogenase 3 oxophenyheptanoyl CoA | 3 Hydroxyphenylheptanoyl CoA + Nicotinamide adenine dinucleotide -> 3 Oxophenylheptanoyl CoA + H+ + Nicotinamide adenine dinucleotide - reduced | cytosol | 1.1.1.35 | PP_2136 | -
acetyl CoA C acyltransferase 3 oxophenylheptanoyl CoA | 3 Oxophenylheptanoyl CoA + Coenzyme A -> Acetyl-CoA + Phenyl Pentanoyl CoA Phe C50CoA | cytosol | 2.3.1.16 | PP_2137 | -
fatty acid CoA ligase Phenyl octanoate transport via vectoral Co A coupling | ATP [cytosol] + Coenzyme A [cytosol] + H+ [compartment p] + 8 Phenyloctanoic acid [compartment p] -> AMP [cytosol] + H+ [cytosol] + Phenyl Octanoyl CoA Phe C80CoA [cytosol] + Diphosphate [cytosol] | several | 6.2.1.3 | PP_4549 or PP_4550 or PP_2213 | -
fatty acid CoA ligase Phenyl nonanoate transport via vectoral Co A coupling | ATP [cytosol] + Coenzyme A [cytosol] + H+ [compartment p] + 9 Phenylnonanoic acid [compartment p] -> AMP [cytosol] + H+ [cytosol] + Phenyl nonanoyl CoA Phe C90CoA [cytosol] + Diphosphate [cytosol] | several | 6.2.1.3 | PP_4549 or PP_4550 or PP_2213 | -
acyl CoA dehydrogenase Phenylnonanoyl CoA | Flavin adenine dinucleotide oxidized + Phenyl nonanoyl CoA Phe C90CoA <-> Flavin adenine dinucleotide reduced + Phenyl nona 2 enoyl CoA | cytosol | 1.3.99.2 | PP_1893 or PP_0368 | -
3 hydroxyacyl CoA dehydratase 3 hydroxyphenylnonanoyl CoA | H2O + Phenyl nona 2 enoyl CoA <-> 3 Hydroxyphenylnonanoyl CoA | cytosol | 4.2.1.17 | PP_2217 or PP_2136 | -
3 hydroxyacyl CoA dehydrogenase 3 oxophenynonanoyl CoA | 3 Hydroxyphenylnonanoyl CoA + Nicotinamide adenine dinucleotide -> 3 Oxophenylnonanoyl CoA + H+ + Nicotinamide adenine dinucleotide - reduced | cytosol | 1.1.1.35 | PP_2136 | -
acetyl CoA C acyltransferase 3 oxophenylnonanoyl CoA | 3 Oxophenylnonanoyl CoA + Coenzyme A -> Acetyl-CoA + Phenyl Heptanoyl CoA Phe C70CoA | cytosol | 2.3.1.16 | PP_2137 | -
fatty acid CoA ligase 6 acetylthiohexanoate transport via vectoral Co A coupling | 6 acetylthiohexanoic acid [compartment p] + ATP [cytosol] + Coenzyme A [cytosol] + H+ [compartment p] -> 6 Acetylthiohexanoyl CoA [cytosol] + AMP [cytosol] + H+ [cytosol] + Diphosphate [cytosol] | several | 6.2.1.3 | PP_4549 or PP_4550 or PP_2213 | -
acyl CoA dehydrogenase 6 acetylthiohexanoyl CoA | 6 Acetylthiohexanoyl CoA + Flavin adenine dinucleotide oxidized <-> 6 acetylthiohex 2 enoyl CoA + Flavin adenine dinucleotide reduced | cytosol | 1.3.99.2 | PP_1893 | -
3 hydroxyacyl CoA dehydratase 3 hydroxy 6 acetylthiohexanoyl CoA | 6 acetylthiohex 2 enoyl CoA + H2O <-> 3 Hydroxy 6 acetylthiohexanoyl CoA | cytosol | 4.2.1.17 | PP_2217 or PP_2136 | -
3 hydroxyacyl CoA dehydrogenase 3 oxo 6acetylthiohexanoyl CoA | 3 Hydroxy 6 acetylthiohexanoyl CoA + Nicotinamide adenine dinucleotide -> 3 Oxo 6 acetylthiohexanoyl CoA + H+ + Nicotinamide adenine dinucleotide - reduced | cytosol | 1.1.1.35 | PP_2136 or PP_2214 | -
acetyl CoA C acyltransferase 3 oxo 6 acetylthiohexanoyl CoA | 3 Oxo 6 acetylthiohexanoyl CoA + Coenzyme A -> 4 Acetylthiobutanoyl CoA + Acetyl-CoA | cytosol | 2.3.1.16 | PP_2215 or PP_2137 | -
acyl CoA dehydrogenase 4 acetylthiobutanoyl CoA | 4 Acetylthiobutanoyl CoA + Flavin adenine dinucleotide oxidized <-> 4 acetylthiobut 2 enoyl CoA + Flavin adenine dinucleotide reduced | cytosol | 1.3.99.2 | PP_1893 | -
3 hydroxyacyl CoA dehydratase 3 hydroxy 4 acetylthiobutanoyl CoA | 4 acetylthiobut 2 enoyl CoA + H2O <-> 3 Hydroxy 4 acetylthiobutanyl CoA | cytosol | 4.2.1.17 | PP_2136 or PP_2217 | -
3 hydroxyacyl CoA dehydrogenase 3 oxo 11Z octadecenyl CoA | 3 hydroxy 11Z octadecenyl CoA + Nicotinamide adenine dinucleotide -> 3 oxo 11Z octadecenyl CoA + H+ + Nicotinamide adenine dinucleotide - reduced | cytosol | 1.1.1.35 | PP_2214 or PP_2136 | -
acetyl CoA C acyltransferase cis hexadec 9 enoyl CoA | 3 oxo 11Z octadecenyl CoA + Coenzyme A -> Acetyl-CoA + Hexadecenoyl-CoA (n-C16:1CoA) | cytosol | 2.3.1.16 | PP_2137 or PP_2215 | -
3 hydroxyacyl CoA dehydrogenase 3 oxo 9Z hexadecenyl CoA | S 3 hydroxy 9Z hexadecenyl CoA + Nicotinamide adenine dinucleotide -> 3 oxo 9Z hexadecenyl CoA + H+ + Nicotinamide adenine dinucleotide - reduced | cytosol | 1.1.1.35 | PP_2214 or PP_2136 | -
acetyl CoA C acyltransferase cis tetradec 7 enoyl CoA | 3 oxo 9Z hexadecenyl CoA + Coenzyme A -> Acetyl-CoA + Tetradecenoyl-CoA (n-C14:1CoA) | cytosol | 2.3.1.16 | PP_2137 or PP_2215 | -
3 hydroxyacyl CoA dehydrogenase 3 oxo 7Z tetradecenyl CoA | S 3 hydroxy 7Z tetradecenyl CoA + Nicotinamide adenine dinucleotide -> 3 oxo 7Z tetradecenyl CoA + H+ + Nicotinamide adenine dinucleotide - reduced | cytosol | 1.1.1.35 | PP_2214 or PP_2136 | -
acetyl CoA C acyltransferase cis dodedec 5 enoyl CoA C121d5 | 3 oxo 7Z tetradecenyl CoA + Coenzyme A -> Acetyl-CoA + Cis dodedec 5 enoyl CoA | cytosol | 2.3.1.16 | PP_2137 or PP_2215 | -
3 hydroxyacyl CoA dehydrogenase 3 oxo 5Z dodedecenyl CoA | S 3 hydroxy 5Z dodedecenyl CoA + Nicotinamide adenine dinucleotide -> 3 oxo 5Z dodedecenyl CoA + H+ + Nicotinamide adenine dinucleotide - reduced | cytosol | 1.1.1.35 | PP_2214 or PP_2136 | -
acetyl CoA C acyltransferase cis dec 3 enoyl CoA C101d3 | 3 oxo 5Z dodedecenyl CoA + Coenzyme A -> Acetyl-CoA + 1-decanoyl-CoA | cytosol | 2.3.1.16 | PP_2215 or PP_2137 | -
decenyl coa cis trans isomerization cis dec 3 enoyl CoA | 1-decanoyl-CoA -> Trans-Dec-2-enoyl-CoA | cytosol | 5.3.3.8 | PP_2136 | -
3 hydroxyacyl CoA dehydrogenase 3 oxo 9Z octadecenyl CoA | S 3 hydroxy 9Z octadecenyl CoA + Nicotinamide adenine dinucleotide -> 3 oxo 9Z octadecenyl CoA + H+ + Nicotinamide adenine dinucleotide - reduced | cytosol | 1.1.1.35 | PP_2214 or PP_2136 | -
acetyl CoA C acyltransferase cis hexadec 7 enoyl CoA | 3 oxo 9Z octadecenyl CoA + Coenzyme A -> Acetyl-CoA + Cis hexadec 7 enoyl CoA | cytosol | 2.3.1.16 | PP_2137 or PP_2215 | -
3 hydroxyacyl CoA dehydrogenase 3 oxo 7Z hexadecenyl CoA | S 3 hydroxy 7Z hexadecenyl CoA + Nicotinamide adenine dinucleotide -> 3 oxo 7Z hexadecenyl CoA + H+ + Nicotinamide adenine dinucleotide - reduced | cytosol | 1.1.1.35 | PP_2214 or PP_2136 | -
acetyl CoA C acyltransferase cis tetradec 5 enoyl CoA | 3 oxo 7Z hexadecenyl CoA + Coenzyme A -> Acetyl-CoA + Cis tetradec 5 enoyl CoATetradecenoyl CoA n C141d5CoA | cytosol | 2.3.1.16 | PP_2137 or PP_2215 | -
3 hydroxyacyl CoA dehydrogenase 3 oxo 5Z tetradecenyl CoA | 3-hydroxy-(5Z)-dodecenoyl-CoA + Nicotinamide adenine dinucleotide -> 3 oxo 5Z tetradecenyl CoA + H+ + Nicotinamide adenine dinucleotide - reduced | cytosol | 1.1.1.35 | PP_2214 or PP_2136 | -
acetyl CoA C acyltransferase cis dodedec 3 enoyl CoA C121d3 | 3 oxo 5Z tetradecenyl CoA + Coenzyme A -> Acetyl-CoA + Cis dodedec 3 enoyl CoAdodedecenoyl CoA n C121d3CoA | cytosol | 2.3.1.16 | PP_2137 or PP_2215 | -
dodecenyl coa cis trans isomerization cis dodec 3 enoyl CoA | Cis dodedec 3 enoyl CoAdodedecenoyl CoA n C121d3CoA -> Trans-Dodec-2-enoyl-CoA | cytosol | 5.3.3.8 | PP_2136 | -
3 hydroxyacyl CoA dehydrogenase 3 oxo 6Z octadecenyl CoA | S 3 hydroxy 6Z octadecenyl CoA + Nicotinamide adenine dinucleotide -> 3 oxo 6Z octadecenyl CoA + H+ + Nicotinamide adenine dinucleotide - reduced | cytosol | 1.1.1.35 | PP_2214 or PP_2136 | -
acetyl CoA C acyltransferase cis hexadec 4 enoyl CoA | 3 oxo 6Z octadecenyl CoA + Coenzyme A -> Acetyl-CoA + Cis hexadec 4 enoyl CoA | cytosol | 2.3.1.16 | PP_2137 or PP_2215 | -
3 hydroxyacyl CoA dehydrogenase 3 oxo 4Z hexadecenyl CoA | S 3 hydroxy 4Z hexadecenyl CoA + Nicotinamide adenine dinucleotide -> 3 oxo 4Z hexadecenyl CoA + H+ + Nicotinamide adenine dinucleotide - reduced | cytosol | 1.1.1.35 | PP_2214 or PP_2136 | -
acetyl CoA C acyltransferase cis tetradec 2 enoyl CoA | 3 oxo 4Z hexadecenyl CoA + Coenzyme A -> Acetyl-CoA + Cis tetradec 2 enoyl CoATetradecenoyl CoA n C141 2Z CoA | cytosol | 2.3.1.16 | PP_2137 or PP_2215 | -
cis trans enoyl CoA isomerase cis tetradec 2 enoyl CoA | Cis tetradec 2 enoyl CoATetradecenoyl CoA n C141 2Z CoA <-> Trans-Tetradec-2-enoyl-CoA | cytosol | - | - | -
3 hydroxyacyl CoA dehydrogenase 3 oxo 9Z 12Z octadec dienyl CoA | S 3 hydroxy 9Z 12Z octadecedienyl CoA + Nicotinamide adenine dinucleotide -> 3 oxo 9Z 12Z octadec dienyl CoA + H+ + Nicotinamide adenine dinucleotide - reduced | cytosol | 1.1.1.35 | PP_2214 or PP_2136 | -
acetyl CoA C acyltransferase cis cis hexadec 7 10 dienoyl CoA | 3 oxo 9Z 12Z octadec dienyl CoA + Coenzyme A -> Acetyl-CoA + Cis cis hexadec 7 10 dienoyl CoA | cytosol | 2.3.1.16 | PP_2137 or PP_2215 | -
3 hydroxyacyl CoA dehydrogenase 3 oxo 7Z 10Z hexadec dienyl CoA | 3-hydroxy-(7Z,10Z)-hexadecadienoyl-CoA + Nicotinamide adenine dinucleotide -> 3-oxo-(7Z,10Z)-hexadecadienoyl-CoA + H+ + Nicotinamide adenine dinucleotide - reduced | cytosol | 1.1.1.35 | PP_2214 or PP_2136 | -
acetyl CoA C acyltransferase cis cis tetradec 5 8 dienoyl CoA | 3-oxo-(7Z,10Z)-hexadecadienoyl-CoA + Coenzyme A -> Acetyl-CoA + Cis cis tetradec 5 8 dienoyl CoA | cytosol | 2.3.1.16 | PP_2137 or PP_2215 | -
3 hydroxyacyl CoA dehydrogenase 3 oxo 5Z 8Z tetradec dienyl CoA | S 3 hydroxy 5Z 8Z tetradecedienyl CoA + Nicotinamide adenine dinucleotide -> 3 oxo 5Z 8Z tetradec dienyl CoA + H+ + Nicotinamide adenine dinucleotide - reduced | cytosol | 1.1.1.35 | PP_2214 or PP_2136 | -
acetyl CoA C acyltransferase cis cis dodedec 3 6 dienoyl CoA | 3 oxo 5Z 8Z tetradec dienyl CoA + Coenzyme A -> Acetyl-CoA + Cis cis dodedec 3 6 dienoyl CoA | cytosol | 2.3.1.16 | PP_2137 or PP_2215 | -
cis trans isomerization cis trans isomerization 3Z 6Z dodec dienoyl CoA | Cis cis dodedec 3 6 dienoyl CoA -> Trans cis dodedec 2 6 dienoyl CoA | cytosol | 5.3.3.8 | PP_2136 | -
3 hydroxyacyl CoA dehydrogenase 3 oxo 6Z dodedecenyl CoA | S 3 hydroxy 6Z dodedecenyl CoA + Nicotinamide adenine dinucleotide -> 3 oxo 6Z dodedecenyl CoA + H+ + Nicotinamide adenine dinucleotide - reduced | cytosol | 1.1.1.35 | PP_2214 or PP_2136 | -
acetyl CoA C acyltransferase 4 cis decenoyl CoA | 3 oxo 6Z dodedecenyl CoA + Coenzyme A -> Acetyl-CoA + 4 cis decenoyl CoA | cytosol | 2.3.1.16 | PP_2137 or PP_2215 | -
3 hydroxyacyl CoA dehydrogenase 3 oxo 4Z decenyl CoA | 3 Hydroxy 4Z decenoyl CoA + Nicotinamide adenine dinucleotide -> 3 oxo 4Z decenoyl CoA + H+ + Nicotinamide adenine dinucleotide - reduced | cytosol | 1.1.1.35 | PP_2214 or PP_2136 | -
triacylglycerol lipase extracellular hexadecanoate | H2O + Triacylglycerol hexadecanoate -> 1,2-Diacyl-sn-glycerol (dihexadecanoyl, n-C16:0) + H+ + Hexadecanoate (n-C16:0) | extracellular space | 3.1.1.23 | PP_4854 | -
Diacyl sn glycerol lipase extracellular hexadecanoate | 1,2-Diacyl-sn-glycerol (dihexadecanoyl, n-C16:0) + H2O -> 1 Acyl sn glycerol hexadecanoate + H+ + Hexadecanoate (n-C16:0) | extracellular space | 3.1.1.3 | PP_4854 | -
acylglycerol lipase extracellular hexadecanoate | 1 Acyl sn glycerol hexadecanoate + H2O -> Glycerol + H+ + Hexadecanoate (n-C16:0) | extracellular space | 3.1.1.23 | PP_4854 | -
triacylglycerol lipase extracellular octadecanoate | H2O + Triacylglycerol octadecanoate -> 1,2-Diacyl-sn-glycerol (dioctadecanoyl, n-C18:0) + H+ + Octadecanoate (n-C18:0) | extracellular space | 3.1.1.23 | PP_4854 | -
Diacyl sn glycerol lipase extracellular octadecanoate | 1,2-Diacyl-sn-glycerol (dioctadecanoyl, n-C18:0) + H2O -> 1 Acyl sn glycerol octadecanoate + H+ + Octadecanoate (n-C18:0) | extracellular space | 3.1.1.3 | PP_4854 | -
acylglycerol lipase extracellular octadecanoate | 1 Acyl sn glycerol octadecanoate + H2O -> Glycerol + H+ + Octadecanoate (n-C18:0) | extracellular space | 3.1.1.23 | PP_4854 | -
triacylglycerol lipase extracellular nC181d9 | H2O + Triacylglycerol nC181d9 -> 1 2 Diacyl sn glycerol nC181d9 + H+ + Octadecenoate (n-C18:1) | extracellular space | 3.1.1.23 | PP_4854 | -
Diacyl sn glycerol lipase extracellular nC181d9 | 1 2 Diacyl sn glycerol nC181d9 + H2O -> 1 Acyl sn glycerol nC181d9 + H+ + Octadecenoate (n-C18:1) | extracellular space | 3.1.1.3 | PP_4854 | -
acylglycerol lipase extracellular nC181d9 | 1 Acyl sn glycerol nC181d9 + H2O -> Glycerol + H+ + Octadecenoate (n-C18:1) | extracellular space | 3.1.1.23 | PP_4854 | -
triacylglycerol lipase extracellular nC181d9d12 | H2O + Triacylglycerol nC182d9d12 -> 1 2 Diacyl sn glycerol nC182d9d12 + H+ + Linoleic acid (all cis C18:2) n-6 | extracellular space | 3.1.1.23 | PP_4854 | -
Diacyl sn glycerol lipase extracellular nC181d9d12 | 1 2 Diacyl sn glycerol nC182d9d12 + H2O -> 1 Acyl sn glycerol nC182d9d12 + H+ + Linoleic acid (all cis C18:2) n-6 | extracellular space | 3.1.1.3 | PP_4854 | -
acylglycerol lipase extracellular nC181d9d12 | 1 Acyl sn glycerol nC182d9d12 + H2O -> Glycerol + H+ + Linoleic acid (all cis C18:2) n-6 | extracellular space | 3.1.1.23 | PP_4854 | -
3R_3_Hydroxypentanoyl_CoA reductase | 3-Hydroxypentoyl-CoA + Nicotinamide adenine dinucleotide phosphate -> 3 Oxopentanoyl CoA + H+ + Nicotinamide adenine dinucleotide phosphate - reduced | cytosol | - | PP_2136 | -
3_Oxopentanoyl_CoA thiolase | 3 Oxopentanoyl CoA + Coenzyme A -> Acetyl-CoA + Propanoyl-CoA | cytosol | - | PP_2137 | -